SvH1_transposed_filled_constrained (YahyaFarooqi/AntiGEM): genome-scale metabolic model of Bacillus subtilis subsp. subtilis str. 168
File SvH1_transposed_filled_constrained.xml in the GitHub repository YahyaFarooqi/AntiGEM.

The model has 353 reactions, 357 metabolites and 345 genes. Metabolites by compartment: cytosol 334, extracellular space 23.
The model file names no subsystems; reactions are grouped by the subsystem or pathway that their identifiers have in BiGG, VMH, KEGG or MetaCyc, so a group may be only a fragment of its pathway.

Subsystems (reactions, genes):
- Lipids: 28, 21
- Nucleotide Salvage Pathway: 28, 21
- Cofactor and Prosthetic Group Biosynthesis: 24, 24
- Exchange and demand reactions: 17, 0
- Membrane Lipid Metabolism: 17, 10
- Cell Envelope Biosynthesis: 17, 18
- Purine and Pyrimidine Biosynthesis: 16, 15
- Valine, leucine, and isoleucine metabolism: 14, 13
- Transport: 12, 17
- Amino acids and related molecules: 12, 12
- Tyrosine, Tryptophan, and Phenylalanine Metabolism: 12, 13
- Arginine and proline metabolism: 11, 16
- Transport, extracellular: 10, 6
- Glycolysis / Gluconeogenesis: 9, 10
- Threonine and Lysine Metabolism: 9, 11
- Cell wall: 9, 13
- Folate Metabolism: 8, 10
- Methionine Metabolism: 7, 6
- Fatty acid synthesis: 7, 9
- Citric Acid Cycle: 6, 9
- Histidine metabolism: 6, 6
- Alternate Carbon Metabolism: 6, 7
- Fatty Acid Degradation: 5, 9
- Pentose phosphate pathway: 5, 4
- Alanine and Aspartate Metabolism: 4, 6
- Glycine and Serine Metabolism: 4, 4
- Nucleotides and nucleic acids: 4, 6
- Membrane bioenergetics: 3, 10
- Valine, leucine and isoleucine degradation: 3, 4
- Coenzymes and prosthetic groups: 2, 2
- Biomass and maintenance functions: 2, 0
- Oxidative Phosphorylation: 2, 12
- Nucleotide Metabolism: 2, 2
- Purine metabolism: 2, 2
- Terpenoid backbone biosynthesis: 2, 0
- Teichoic acid biosynthesis: 2, 3
- Glutamate metabolism: 2, 3
- Glyoxylate and dicarboxylate metabolism: 2, 4
- Ubiquinone and other terpenoid-quinone biosynthesis: 1, 1
- Methane metabolism: 1, 4
- Fructose and mannose metabolism: 1, 2
- Pyruvate metabolism: 1, 1
- Carbohydrate Metabolism: 1, 1
- Sulfur metabolism: 1, 1
- Alternate Carbon, Butanediol Metabolism: 1, 7
- Purine metabolism (De novo): 1, 2
- Glycerolipid metabolism: 1, 2
- ROS Detoxification: 1, 3
- Cholesterol metabolism: 1, 0
- Folate biosynthesis: 1, 1
- Butanoate metabolism: 1, 0
- Glycerophospholipid metabolism: 1, 1
- Pyrimidine metabolism: 1, 1
- Anaplerotic Reactions: 1, 1
- Nucleotides: 1, 1
- Central Metabolism: 1, 2
- Photorespiration/Glyoxylate Degredation: 1, 2
- Phosphate and sulfur: 1, 2
- Aminosugars metabolism: 1, 2
- TCA cycle: 1, 1

Biomass reaction B subtilis biomass  demand: 0.000367 10-Formyltetrahydrofolate + 0.266902 L-Alanine + 0.00467 AMP + 0.193021 L-Arginine + 0.147987 L-Asparagine + 0.148014 L-Aspartate + 105.053 ATP + 0.003205 Calcium + 5e-06 Cardiolipin B subtilis + 0.000251 CDP + 0.001042 CMP + 0.038902 CTP + 0.05699 L-Cysteine + 0.00011 Diglucosyl 1 2 diacylglycerol + 0.022982 DATP + 0.01738 DCTP + 0.017398 DGTP + 0.022899 DTTP + 0.00345 Iron (Fe3+) + 0.00018 GDP + 0.260335 L-Glutamine + 0.260378 L-Glutamate + 0.408288 Glycine + 0.000503 GMP + 0.003624 Glycerol teichoic acid n45 unlinked unsubstituted + 0.002347 Glycerol teichoic acid n45 unlinked D ala substituted + 0.001819 Glycerol teichoic acid n45 unlinked glucose substituted + 0.062667 GTP + 105 H2O + 0.081739 L-Histidine + 0.269905 L-Isoleucine + 0.706312 Potassium + 0.346445 L-Leucine + 7e-06 Lipoteichoic acid n24 linked glucose substituted + 6e-06 Lipoteichoic acid n24 linked N acetyl D glucosamine + 1.8e-05 Lipoteichoic acid n24 linked D alanine substituted + 1.5e-05 Lipoteichoic acid n24 linked unsubstituted + 0.323093 L-Lysine + 2.2e-05 Lysylphophatidylglycerol + 8.6e-05 Monoglucosyl 1 2 diacylglycerol + 0.113326 L-Methionine + 0.101714 Magnesium + 0.000266 Menaquinol 7 + 0.016164 Nicotinamide adenine dinucleotide + 0.000934 Nicotinamide adenine dinucleotide phosphate + 0.000216 Nicotinamide adenine dinucleotide phosphate - reduced + 0.101817 Peptidoglycan subunit of Bacillus subtilis + 0.000176 Phosphatidylglycerol B subtils + 0.175939 L-Phenylalanine + 0.000918 Diphosphate + 0.160642 L-Proline + 0.00056 Phosphatidylethanolamine B subtilis + 0.216213 L-Serine + 6.6e-05 Triglucosyl 1 2 diacylglycerol + 0.003112 Minor teichoic acid acetylgalactosamine glucose phosphate n30 + 0.186317 L-Threonine + 0.054336 L-Tryptophan + 0.110824 L-Tyrosine + 0.041501 UTP + 0.306734 L-Valine => 104.997 ADP + 105 H+ + 104.986 Phosphate